SRR9274852.asm1 (Gibbons-Lab/2021_microbiome_course_data): Membrane Lipid Metabolism
Organism: an organism or community that the file does not name
34 reactions and 4 genes.
The model file names no subsystems; reactions are grouped by the subsystem or pathway that their identifiers have in BiGG, VMH, KEGG or MetaCyc, so a group may be only a fragment of its pathway.

1. Acetyl-CoA C-acyltransferase (hexanoyl-CoA) (r) (ACACT3r), EC 2.3.1.9
   Acetyl-CoA + Hexanoyl-CoA (n-C6:0CoA) <-> 3-Oxooctanoyl-CoA + Coenzyme A  (cytosol)

2. 3-hydroxyacyl-CoA dehydrogenase (3-oxooctanoyl-CoA) (HACD3), EC 1.1.1.211, 1.1.1.35
   3-Oxooctanoyl-CoA + H+ + Nicotinamide adenine dinucleotide - reduced <-> (S)-3-Hydroxyoctanoyl-CoA + Nicotinamide adenine dinucleotide  (cytosol)
   Genes: k141_46_70

3. 3-hydroxyacyl-CoA dehydratase (3-hydroxyoctanoyl-CoA) (ECOAH3), EC 4.2.1.17, 4.2.1.74
   (S)-3-Hydroxyoctanoyl-CoA <-> H2O + Trans-Oct-2-enoyl-CoA  (cytosol)
   Genes: k141_46_70

4. Acyl-CoA dehydrogenase (octanoyl-CoA) (ACOAD3f), EC 1.3.3.6, 1.3.8.7, 1.3.8.8, 1.3.99.-, 1.3.99.3
   Flavin adenine dinucleotide oxidized + Octanoyl-CoA (n-C8:0CoA) <-> Flavin adenine dinucleotide reduced + Trans-Oct-2-enoyl-CoA  (cytosol)

5. 3-hydroxyacyl-CoA dehydrogenase (3-oxooctanoyl-CoA) (HACD3i), EC 1.1.1.211, 1.1.1.35
   (S)-3-Hydroxyoctanoyl-CoA + Nicotinamide adenine dinucleotide -> 3-Oxooctanoyl-CoA + H+ + Nicotinamide adenine dinucleotide - reduced  (cytosol)
   Genes: k141_46_70

6. Acetyl-CoA C-acyltransferase (octanoyl-CoA) (r) (ACACT4r), EC 2.3.1.16, 2.3.1.9
   Acetyl-CoA + Octanoyl-CoA (n-C8:0CoA) <-> 3-Oxodecanoyl-CoA + Coenzyme A  (cytosol)

7. 3-hydroxyacyl-CoA dehydrogenase (3-oxodecanoyl-CoA) (HACD4), EC 1.1.1.211, 1.1.1.35
   3-Oxodecanoyl-CoA + H+ + Nicotinamide adenine dinucleotide - reduced <-> (S)-3-Hydroxydecanoyl-CoA + Nicotinamide adenine dinucleotide  (cytosol)
   Genes: k141_46_70

8. 3-hydroxyacyl-CoA dehydratase (3-hydroxydecanoyl-CoA) (ECOAH4), EC 4.2.1.17, 4.2.1.74
   (S)-3-Hydroxydecanoyl-CoA <-> Trans-Dec-2-enoyl-CoA + H2O  (cytosol)
   Genes: k141_46_70

9. 3-hydroxyacyl-CoA dehydrogenase (3-oxodecanoyl-CoA) (HACD4i), EC 1.1.1.211, 1.1.1.35
   (S)-3-Hydroxydecanoyl-CoA + Nicotinamide adenine dinucleotide -> 3-Oxodecanoyl-CoA + H+ + Nicotinamide adenine dinucleotide - reduced  (cytosol)
   Genes: k141_46_70

10. Acetyl-CoA carboxylase (ACCOAC), EC 6.4.1.2
   Acetyl-CoA + ATP + Bicarbonate -> ADP + H+ + Malonyl CoA + Phosphate  (cytosol)
   Genes: k141_6_7 or k141_6_8 or (k141_6_7 and k141_6_8)

11. Malonyl-CoA-ACP transacylase (MCOATA), EC 2.3.1.-, 2.3.1.0, 2.3.1.39, 2.3.1.85, 2.3.1.86
   Acyl carrier protein + Malonyl CoA <-> Coenzyme A + Malonyl-[acyl-carrier protein]  (cytosol)
   Genes: k141_6_9

12. 3-cis-2-trans-enoyl-CoA isomerase (CTECOAI6), EC 5.3.3.8
   Tetradecenoyl-CoA (n-C14:1CoA) <-> Trans-Tetradec-2-enoyl-CoA  (cytosol)
   Genes: k141_46_70

13. 3-hydroxyacyl-CoA dehydratase (3-hydroxytetradecanoyl-CoA) (ECOAH6), EC 4.2.1.17, 4.2.1.74
   (S)-3-Hydroxytetradecanoyl-CoA <-> H2O + Trans-Tetradec-2-enoyl-CoA  (cytosol)
   Genes: k141_46_70

14. 3-cis-2-trans-enoyl-CoA isomerase (CTECOAI7), EC 5.3.3.8
   Hexadecenoyl-CoA (n-C16:1CoA) <-> Trans-Hexadec-2-enoyl-CoA  (cytosol)
   Genes: k141_46_70

15. 3-hydroxyacyl-CoA dehydratase (3-hydroxyhexadecanoyl-CoA) (ECOAH7), EC 4.2.1.17, 4.2.1.74
   (S)-3-Hydroxyhexadecanoyl-CoA <-> H2O + Trans-Hexadec-2-enoyl-CoA  (cytosol)
   Genes: k141_46_70

16. 3-cis-2-trans-enoyl-CoA isomerase (CTECOAI8), EC 5.3.3.8
   Octadecenoyl-CoA (n-C18:1CoA) <-> Trans-Octadec-2-enoyl-CoA  (cytosol)
   Genes: k141_46_70

17. 3-hydroxyacyl-CoA dehydratase (3-hydroxyoctadecanoyl-CoA) (ECOAH8), EC 4.2.1.134, 4.2.1.17
   (S)-3-Hydroxyoctadecanoyl-CoA <-> H2O + Trans-Octadec-2-enoyl-CoA  (cytosol)
   Genes: k141_46_70

18. 3-hydroxyacyl-CoA dehydrogenase (3-hydroxyacyl-CoA dehydrogenase (3-oxovaleryl-CoA)) (HVCD)
   3-Ocopentanoyl-CoA + H+ + Nicotinamide adenine dinucleotide - reduced <-> 3-Hydroxypentoyl-CoA + Nicotinamide adenine dinucleotide  (cytosol)
   Genes: k141_46_70

19. 3-hydroxyacyl-CoA dehydratase (3-hydroxypentanoyl-CoA) (VECOAH)
   3-Hydroxypentoyl-CoA <-> H2O + Pent-2-enoyl-CoA  (cytosol)
   Genes: k141_46_70

20. 3-hydroxyacyl-CoA dehydratase (3-hydroxybutanoyl-CoA) (ECOAH1), EC 4.2.1.150, 4.2.1.17, 4.2.1.55
   (S)-3-Hydroxybutanoyl-CoA <-> Crotonoyl-CoA + H2O  (cytosol)
   Genes: k141_46_70

21. 3-hydroxyacyl-CoA dehydratase (3-hydroxyhexanoyl-CoA) (ECOAH2), EC 4.2.1.17, 4.2.1.74
   (S)-3-Hydroxyhexanoyl-CoA <-> H2O + Trans-Hex-2-enoyl-CoA  (cytosol)
   Genes: k141_46_70

22. 3-hydroxyacyl-CoA dehydratase (3-hydroxydodecanoyl-CoA) (ECOAH5), EC 4.2.1.17, 4.2.1.74
   (S)-3-Hydroxydodecanoyl-CoA <-> Trans-Dodec-2-enoyl-CoA + H2O  (cytosol)
   Genes: k141_46_70

23. 3-hydroxyacyl-CoA dehydrogenase (acetoacetyl-CoA) (HACD1), EC 1.1.1.35
   Acetoacetyl-CoA + H+ + Nicotinamide adenine dinucleotide - reduced <-> (S)-3-Hydroxybutanoyl-CoA + Nicotinamide adenine dinucleotide  (cytosol)
   Genes: k141_46_70

24. 3-hydroxyacyl-CoA dehydrogenase (acetoacetyl-CoA) (HACD1i), EC 1.1.1.35
   (S)-3-Hydroxybutanoyl-CoA + Nicotinamide adenine dinucleotide -> Acetoacetyl-CoA + H+ + Nicotinamide adenine dinucleotide - reduced  (cytosol)
   Genes: k141_46_70

25. 3-hydroxyacyl-CoA dehydrogenase (3-oxohexanoyl-CoA) (HACD2), EC 1.1.1.211, 1.1.1.35
   3-Oxohexanoyl-CoA + H+ + Nicotinamide adenine dinucleotide - reduced <-> (S)-3-Hydroxyhexanoyl-CoA + Nicotinamide adenine dinucleotide  (cytosol)
   Genes: k141_46_70

26. 3-hydroxyacyl-CoA dehydrogenase (3-oxohexanoyl-CoA) (HACD2i), EC 1.1.1.211, 1.1.1.35
   (S)-3-Hydroxyhexanoyl-CoA + Nicotinamide adenine dinucleotide -> 3-Oxohexanoyl-CoA + H+ + Nicotinamide adenine dinucleotide - reduced  (cytosol)
   Genes: k141_46_70

27. 3-hydroxyacyl-CoA dehydrogenase (3-oxododecanoyl-CoA) (HACD5), EC 1.1.1.211, 1.1.1.35
   3-Oxododecanoyl-CoA + H+ + Nicotinamide adenine dinucleotide - reduced <-> (S)-3-Hydroxydodecanoyl-CoA + Nicotinamide adenine dinucleotide  (cytosol)
   Genes: k141_46_70

28. 3-hydroxyacyl-CoA dehydrogenase (3-oxododecanoyl-CoA) (HACD5i), EC 1.1.1.211, 1.1.1.35
   (S)-3-Hydroxydodecanoyl-CoA + Nicotinamide adenine dinucleotide -> 3-Oxododecanoyl-CoA + H+ + Nicotinamide adenine dinucleotide - reduced  (cytosol)
   Genes: k141_46_70

29. 3-hydroxyacyl-CoA dehydrogenase (3-oxotetradecanoyl-CoA) (HACD6), EC 1.1.1.211, 1.1.1.35
   3-Oxotetradecanoyl-CoA + H+ + Nicotinamide adenine dinucleotide - reduced <-> (S)-3-Hydroxytetradecanoyl-CoA + Nicotinamide adenine dinucleotide  (cytosol)
   Genes: k141_46_70

30. 3-hydroxyacyl-CoA dehydrogenase (3-oxotetradecanoyl-CoA) (HACD6i), EC 1.1.1.211, 1.1.1.35
   (S)-3-Hydroxytetradecanoyl-CoA + Nicotinamide adenine dinucleotide -> 3-Oxotetradecanoyl-CoA + H+ + Nicotinamide adenine dinucleotide - reduced  (cytosol)
   Genes: k141_46_70

31. 3-hydroxyacyl-CoA dehydrogenase (3-oxohexadecanoyl-CoA) (HACD7), EC 1.1.1.211, 1.1.1.35
   3-Oxohexadecanoyl-CoA + H+ + Nicotinamide adenine dinucleotide - reduced <-> (S)-3-Hydroxyhexadecanoyl-CoA + Nicotinamide adenine dinucleotide  (cytosol)
   Genes: k141_46_70

32. 3-hydroxyacyl-CoA dehydrogenase (3-oxohexadecanoyl-CoA) (HACD7i), EC 1.1.1.211, 1.1.1.35
   (S)-3-Hydroxyhexadecanoyl-CoA + Nicotinamide adenine dinucleotide -> 3-Oxohexadecanoyl-CoA + H+ + Nicotinamide adenine dinucleotide - reduced  (cytosol)
   Genes: k141_46_70

33. 3-hydroxyacyl-CoA dehydrogenase (3-oxooctadecanoyl-CoA), peroxisomal (HACD8), EC 1.1.1.35
   3-Oxooctadecanoyl-CoA + H+ + Nicotinamide adenine dinucleotide - reduced <-> (S)-3-Hydroxyoctadecanoyl-CoA + Nicotinamide adenine dinucleotide  (cytosol)
   Genes: k141_46_70

34. 3-hydroxyacyl-CoA dehydrogenase (3-oxooctadecanoyl-CoA) (HACD8i), EC 1.1.1.35
   (S)-3-Hydroxyoctadecanoyl-CoA + Nicotinamide adenine dinucleotide -> 3-Oxooctadecanoyl-CoA + H+ + Nicotinamide adenine dinucleotide - reduced  (cytosol)
   Genes: k141_46_70